Folate Metabolism in Bacillus subtilis subsp. subtilis str. 168
Subsystem of pl1_transposed_filled_constrained (YahyaFarooqi/AntiGEM), a genome-scale metabolic model of Bacillus subtilis subsp. subtilis str. 168. It holds 8 reactions and 10 genes.
The model file names no subsystems; reactions are grouped by the subsystem or pathway that their identifiers have in BiGG, VMH, KEGG or MetaCyc, so a group may be only a fragment of its pathway.

1. Alkaline phosphatase  Dihydroneopterin, EC 3.1.3.1
   2-Amino-4-hydroxy-6-(erythro-1,2,3-trihydroxypropyl)dihydropteridine triphosphate + 3 H2O → Dihydroneopterin + 2 H+ + 3 Phosphate  (cytosol)
   Genes: phoA or phoB

2. Glycolaldehyde dehydrogenase, EC 1.2.1.21
   Glycolaldehyde + H2O + NAD+ → Glycolate + 2 H+ + NADH  (cytosol)
   Genes: aldY or aldX or dhaS

3. 2-amino-4-hydroxy-6-hydroxymethyldihydropteridine diphosphokinase
   2 Amino 4 hydroxy 6 hydroxymethyl 7 8 dihydropteridine + ATP → 2 Amino 4 hydroxy 6 hydroxymethyl 7 8 dihydropteridine diphosphate + AMP + H+  (cytosol)
   Genes: folK

4. Dihydropteroate synthase, EC 2.5.1.15
   2 Amino 4 hydroxy 6 hydroxymethyl 7 8 dihydropteridine diphosphate + 4-Aminobenzoate → Dihydropteroate + Diphosphate  (cytosol)
   Genes: folP

5. Methylenetetrahydrofolate dehydrogenase (NADP), EC 1.5.1.5
   5,10-Methylenetetrahydrofolate + NADP+ ⇌ 5,10-Methenyltetrahydrofolate + NADPH  (cytosol)
   Genes: folD

6. Methenyltetrahydrofolate cyclohydrolase, EC 3.5.4.9, 1.5.1.15
   H2O + 5,10-Methenyltetrahydrofolate ⇌ 10-Formyltetrahydrofolate + H+  (cytosol)
   Genes: folD

7. Formyltetrahydrofolate deformylase, EC 3.5.1.10
   10-Formyltetrahydrofolate + H2O → Formate + H+ + 5,6,7,8-Tetrahydrofolate  (cytosol)
   Genes: purU

8. 5 10 methylenetetrahydrofolatereductase  NADPH, EC 1.5.1.20
   2 H+ + 5,10-Methylenetetrahydrofolate + NADPH → 5-Methyltetrahydrofolate + NADP+  (cytosol)
   Genes: samT